filtered-Reactions.tbl (DriesClose/Validation-PaRMMoSaHN): FUCDEGRA-NP
Organism: an organism or community that the file does not name
6 reactions and 2 genes.

1. 1,2-Ethanediol:NAD+ oxidoreductase (rxn01305_c0), EC 1.1.1.77
   NAD + 1,2-Ethanediol <=> H+ + NADH + Glycolaldehyde  (cytosol)
   Genes: MAHDIM_12250

2. Propane-1,2-diol:NAD+ oxidoreductase (rxn01615_c0), EC 1.1.1.77
   NAD + 1,2-Propanediol <=> H+ + NADH + L-Lactaldehyde  (cytosol)
   Genes: MAHDIM_12250

3. (S)-Propane-1,2-diol:NAD+ oxidoreductase (rxn15317_c0), EC 1.1.1.77
   NAD + (2S)-propane-1,2-diol <=> H+ + NADH + L-Lactaldehyde  (cytosol)
   Genes: MAHDIM_12250

4. (R)-Propane-1,2-diol:NAD+ oxidoreductase (rxn02209_c0), EC 1.1.1.77
   NAD + (R)-1,2-Propanediol <=> H+ + NADH + D-Lactaldehyde  (cytosol)
   Genes: MAHDIM_12250

5. L-Rhamnofuranose:NAD+ 1-oxidoreductase (rxn02770_c0), EC 1.1.1.173
   NAD + L-Rhamnofuranose <=> H+ + NADH + L-Rhamno-1,4-lactone  (cytosol)
   Genes: MAHDIM_04620

6. L-fucose:NAD+ 1-oxidoreductase (rxn14044_c0), EC 1.1.1.173
   NAD + L-Fucose <=> H+ + NADH + L-Fucono-1,5-lactone  (cytosol)
   Genes: MAHDIM_04620